Benzoate degradation in Oribacterium sinus (metagenomic species pangenome msp_0446c)
Subsystem of Gut microbiome atlas model msp_0446c, a genome-scale metabolic model of Oribacterium sinus (metagenomic species pangenome msp_0446c). It holds 3 reactions.
The model file names no subsystems; reactions are grouped by the subsystem or pathway that their identifiers have in BiGG, VMH, KEGG or MetaCyc, so a group may be only a fragment of its pathway.

reaction | equation | compartment | EC | gene rule | PMID
4-hydroxybenzoate,NADPH:oxygen oxidoreductase (1-hydroxylating, | NADPH + O2 + 2 H+ + 4-Hydroxybenzoate → H2O + NADP + CO2 + Quinol | cytosol | 1.14.13.64 | - | -
(S)-3-Hydroxybutanoyl-CoA:NADP+ oxidoreductase | NADPH + H+ + Acetoacetyl-CoA → NADP + (S)-3-Hydroxybutyryl-CoA | cytosol | 1.1.1.157 | - | -
Glutaconyl-1-CoA carboxy-lyase | H+ + Glutaconyl-1-CoA → CO2 + Crotonyl-CoA | cytosol | 4.1.1.70 | - | -